D-xylose degradation IV in an organism or community that the file does not name
Subsystem of CG (cumbof/muODE), a genome-scale metabolic model of an organism or community that the file does not name. It holds 3 reactions and 11 genes.

- NAD + Glycolate → H+ + Glyoxalate + NADH in the cytosol. Glycolate:NAD+ oxidoreductase (EC 1.1.1.29), encoded by CP102272_1_3700 or CP102272_1_4056 or CP102272_1_4189 or CP102272_1_4420 or CP102272_1_5030 or CP102272_1_5366 or CP102272_1_5402 or CP102272_1_553. KEGG R00717; MetaNetX MNXR100331.
- NAD + Glycerate ⇌ H+ + NADH + Hydroxypyruvate in the cytosol. D-Glycerate:NAD+ 2-oxidoreductase (EC 1.1.1.81), encoded by CP102272_1_3700 or CP102272_1_4056 or CP102272_1_5402 or CP102272_1_553. KEGG R01388; MetaNetX MNXR100325.
- D-Xylonate → H2O + 2-Dehydro-3-deoxy-D-xylonate in the cytosol. D-Xylonate hydro-lyase (EC 4.2.1.82), encoded by CP102272_1_1817 or CP102272_1_354 or CP102272_1_4576. KEGG R02429; MetaNetX MNXR107501.

Genes: CP102272_1_3700, CP102272_1_4056, CP102272_1_4189, CP102272_1_4420, CP102272_1_5030, CP102272_1_5366, CP102272_1_5402, CP102272_1_553, CP102272_1_1817, CP102272_1_354, CP102272_1_4576